Transport, Inner Membrane in an organism or community that the file does not name (part 1 of 2)
Subsystem of E_coli_H10407 (behzadk/ParaGEM), a genome-scale metabolic model of an organism or community that the file does not name. It holds 312 reactions and 278 genes.
The model file names no subsystems; reactions are grouped by the subsystem or pathway that their identifiers have in BiGG, VMH, KEGG or MetaCyc, so a group may be only a fragment of its pathway.

1. 1,2 diacylglycerol transport via flipping (periplasm to cytoplasm, n-C16:1)
   1,2-Diacyl-sn-glycerol (dihexadec-9-enoyl, n-C16:1) [periplasm] → 1,2-Diacyl-sn-glycerol (dihexadec-9-enoyl, n-C16:1) [cytosol]

2. 1,2 diacylglycerol transport via flipping (periplasm to cytoplasm, n-C18:1)
   1,2-Diacyl-sn-glycerol (dioctadec-11-enoyl, n-C18:1) [periplasm] → 1,2-Diacyl-sn-glycerol (dioctadec-11-enoyl, n-C18:1) [cytosol]

3. (R)-Propane-1,2-diol facilitated transport (periplasm)
   (R)-Propane-1,2-diol [periplasm] ⇌ (R)-Propane-1,2-diol [cytosol]

4. (S)-Propane-1,2-diol facilitated transport (periplasm)
   (S)-Propane-1,2-diol [periplasm] ⇌ (S)-Propane-1,2-diol [cytosol]

5. 1,4-alpha-D-glucan transport via ABC system (periplasm)
   ATP [cytosol] + H2O [cytosol] + 1,4-alpha-D-glucan [periplasm] → 1,4-alpha-D-glucan [cytosol] + ADP [cytosol] + H+ [cytosol] + Phosphate [cytosol]
   Genes: CBJ03793_1 and CBJ03794_1 and CBJ03795_1 and CBJ03796_1

6. 2,3-diaminopropionate transport in via proton symport
   2,3-diaminopropionate [periplasm] + H+ [periplasm] → 2,3-diaminopropionate [cytosol] + H+ [cytosol]

7. 2-Acyl-sn-glycero-3-phosphatidate (n-C12:0) transporter via facilitated diffusion (periplasm)
   2-dodecanoyl-sn-glycerol 3-phosphate [periplasm] → 2-dodecanoyl-sn-glycerol 3-phosphate [cytosol]
   Genes: CBJ02524_1

8. 2-Acyl-sn-glycero-3-phosphatidate (n-C14:0) transporter via facilitated diffusion (periplasm)
   2-tetradecanoyl-sn-glycerol 3-phosphate [periplasm] → 2-tetradecanoyl-sn-glycerol 3-phosphate [cytosol]
   Genes: CBJ02524_1

9. 2-Acyl-sn-glycero-3-phosphatidate (n-C14:1) transporter via facilitated diffusion (periplasm)
   2-tetradec-7-enoyl-sn-glycerol 3-phosphate [periplasm] → 2-tetradec-7-enoyl-sn-glycerol 3-phosphate [cytosol]
   Genes: CBJ02524_1

10. 2-Acyl-sn-glycero-3-phosphatidate (n-C16:0) transporter via facilitated diffusion (periplasm)
   2-hexadecanoyl-sn-glycerol 3-phosphate [periplasm] → 2-hexadecanoyl-sn-glycerol 3-phosphate [cytosol]
   Genes: CBJ02524_1

11. 2-Acyl-sn-glycero-3-phosphatidate (n-C16:1) transporter via facilitated diffusion (periplasm)
   2-hexadec-9-enoyl-sn-glycerol 3-phosphate [periplasm] → 2-hexadec-9-enoyl-sn-glycerol 3-phosphate [cytosol]
   Genes: CBJ02524_1

12. 2-Acyl-sn-glycero-3-phosphatidate (n-C18:0) transporter via facilitated diffusion (periplasm)
   2-octadecanoyl-sn-glycerol 3-phosphate [periplasm] → 2-octadecanoyl-sn-glycerol 3-phosphate [cytosol]
   Genes: CBJ02524_1

13. 2-Acyl-sn-glycero-3-phosphatidate (n-C18:1) transporter via facilitated diffusion (periplasm)
   2-octadec-11-enoyl-sn-glycerol 3-phosphate [periplasm] → 2-octadec-11-enoyl-sn-glycerol 3-phosphate [cytosol]
   Genes: CBJ02524_1

14. 2-Acyl-sn-glycero-3-phosphoethanolamine (n-C12:0) transporter via facilitated diffusion (periplasm)
   2-Acyl-sn-glycero-3-phosphoethanolamine (n-C12:0) [periplasm] → 2-Acyl-sn-glycero-3-phosphoethanolamine (n-C12:0) [cytosol]
   Genes: CBJ02524_1

15. 2-Acyl-sn-glycero-3-phosphoethanolamine (n-C14:0) transporter via facilitated diffusion (periplasm)
   2-Acyl-sn-glycero-3-phosphoethanolamine (n-C14:0) [periplasm] → 2-Acyl-sn-glycero-3-phosphoethanolamine (n-C14:0) [cytosol]
   Genes: CBJ02524_1

16. 2-Acyl-sn-glycero-3-phosphoethanolamine (n-C14:1) transporter via facilitated diffusion (periplasm)
   2-Acyl-sn-glycero-3-phosphoethanolamine (n-C14:1) [periplasm] → 2-Acyl-sn-glycero-3-phosphoethanolamine (n-C14:1) [cytosol]
   Genes: CBJ02524_1

17. 2-Acyl-sn-glycero-3-phosphoethanolamine (n-C16:0) transporter via facilitated diffusion (periplasm)
   2-Acyl-sn-glycero-3-phosphoethanolamine (n-C16:0) [periplasm] → 2-Acyl-sn-glycero-3-phosphoethanolamine (n-C16:0) [cytosol]
   Genes: CBJ02524_1

18. 2-Acyl-sn-glycero-3-phosphoethanolamine (n-C16:1) transporter via facilitated diffusion (periplasm)
   2-Acyl-sn-glycero-3-phosphoethanolamine (n-C16:1) [periplasm] → 2-Acyl-sn-glycero-3-phosphoethanolamine (n-C16:1) [cytosol]
   Genes: CBJ02524_1

19. 2-Acyl-sn-glycero-3-phosphoethanolamine (n-C18:0) transporter via facilitated diffusion (periplasm)
   2-Acyl-sn-glycero-3-phosphoethanolamine (n-C18:0) [periplasm] → 2-Acyl-sn-glycero-3-phosphoethanolamine (n-C18:0) [cytosol]
   Genes: CBJ02524_1

20. 2-Acyl-sn-glycero-3-phosphoethanolamine (n-C18:1) transporter via facilitated diffusion (periplasm)
   2-Acyl-sn-glycero-3-phosphoethanolamine (n-C18:1) [periplasm] → 2-Acyl-sn-glycero-3-phosphoethanolamine (n-C18:1) [cytosol]
   Genes: CBJ02524_1

21. 2-Acyl-sn-glycero-3-phosphoglycerol (n-C12:0) transporter via facilitated diffusion (periplasm)
   2-Acyl-sn-glycero-3-phosphoglycerol (n-C12:0) [periplasm] → 2-Acyl-sn-glycero-3-phosphoglycerol (n-C12:0) [cytosol]
   Genes: CBJ02524_1

22. 2-Acyl-sn-glycero-3-phosphoglycerol (n-C14:0) transporter via facilitated diffusion (periplasm)
   2-Acyl-sn-glycero-3-phosphoglycerol (n-C14:0) [periplasm] → 2-Acyl-sn-glycero-3-phosphoglycerol (n-C14:0) [cytosol]
   Genes: CBJ02524_1

23. 2-Acyl-sn-glycero-3-phosphoglycerol (n-C14:1) transporter via facilitated diffusion (periplasm)
   2-Acyl-sn-glycero-3-phosphoglycerol (n-C14:1) [periplasm] → 2-Acyl-sn-glycero-3-phosphoglycerol (n-C14:1) [cytosol]
   Genes: CBJ02524_1

24. 2-Acyl-sn-glycero-3-phosphoglycerol (n-C16:0) transporter via facilitated diffusion (periplasm)
   2-Acyl-sn-glycero-3-phosphoglycerol (n-C16:0) [periplasm] → 2-Acyl-sn-glycero-3-phosphoglycerol (n-C16:0) [cytosol]
   Genes: CBJ02524_1

25. 2-Acyl-sn-glycero-3-phosphoglycerol (n-C16:1) transporter via facilitated diffusion (periplasm)
   2-Acyl-sn-glycero-3-phosphoglycerol (n-C16:1) [periplasm] → 2-Acyl-sn-glycero-3-phosphoglycerol (n-C16:1) [cytosol]
   Genes: CBJ02524_1

26. 2-Acyl-sn-glycero-3-phosphoglycerol (n-C18:0) transporter via facilitated diffusion (periplasm)
   2-Acyl-sn-glycero-3-phosphoglycerol (n-C18:0) [periplasm] → 2-Acyl-sn-glycero-3-phosphoglycerol (n-C18:0) [cytosol]
   Genes: CBJ02524_1

27. 2-Acyl-sn-glycero-3-phosphoglycerol (n-C18:1) transporter via facilitated diffusion (periplasm)
   2-Acyl-sn-glycero-3-phosphoglycerol (n-C18:1) [periplasm] → 2-Acyl-sn-glycero-3-phosphoglycerol (n-C18:1) [cytosol]
   Genes: CBJ02524_1

28. D Glycerate 2 phosphate phosphate antiporter periplasm
   Phosphate [cytosol] + D-Glycerate 2-phosphate [periplasm] → D-Glycerate 2-phosphate [cytosol] + Phosphate [periplasm]

29. 3,4DHBZ1t LPAREN pp RPAREN
   H+ [periplasm] + 3,4-Dihydroxybenzoate [periplasm] ⇌ H+ [cytosol] + 3,4-Dihydroxybenzoate [cytosol]
   Genes: CBJ01133_1

30. 3-hydroxypropionate transport via proton symport (periplasm)
   3-Hydroxypropanoate [cytosol] + H+ [cytosol] → 3-Hydroxypropanoate [periplasm] + H+ [periplasm]

31. 3 Phospho D glycerate phosphate antiporter periplasm
   Phosphate [cytosol] + 3-Phospho-D-glycerate [periplasm] → 3-Phospho-D-glycerate [cytosol] + Phosphate [periplasm]

32. 4 hydroxyphenylacetate transport in via proton symport periplasm
   H+ [periplasm] + 4-Hydroxyphenylacetate [periplasm] → H+ [cytosol] + 4-Hydroxyphenylacetate [cytosol]
   Genes: CBJ01743_1 or CBJ01884_1

33. 4-hydroxy-L-threonine transport
   H+ [periplasm] + 4-Hydroxy-L-threonine [periplasm] ⇌ 4-Hydroxy-L-threonine [cytosol] + H+ [cytosol]
   Genes: CBJ02884_1

34. 5-Dehydro-D-gluconate transport via proton symport, reversible (periplasm)
   5-Dehydro-D-gluconate [periplasm] + H+ [periplasm] ⇌ 5-Dehydro-D-gluconate [cytosol] + H+ [cytosol]

35. 5-Methylthio-D-ribose transport via proton symport (periplasm)
   5-Methylthio-D-ribose [cytosol] + H+ [cytosol] → 5-Methylthio-D-ribose [periplasm] + H+ [periplasm]

36. Acetoacetate transport via proton symport  (periplasm)
   Acetoacetate [periplasm] + H+ [periplasm] ⇌ Acetoacetate [cytosol] + H+ [cytosol]
   Genes: CBJ01861_1

37. Acetaldehyde reversible transport (periplasm)
   Acetaldehyde [periplasm] ⇌ Acetaldehyde [cytosol]
   Genes: none (spontaneous)

38. N-Acetyl-D-glucosamine transport via PEP:Pyr PTS  (periplasm)
   Phosphoenolpyruvate [cytosol] + N-Acetyl-D-glucosamine [periplasm] → N-Acetyl-D-glucosamine 6-phosphate [cytosol] + Pyruvate [cytosol]
   Genes: (CBJ00203_1 and CBJ02032_1 and CBJ02033_1) or (CBJ00674_1 and CBJ02032_1 and CBJ02034_1) or (CBJ00674_1 and CBJ02032_1 and CBJ02033_1 and CBJ02034_1)

39. N-acetyl-D-mannosamine transport via PTS  (periplasm)
   Phosphoenolpyruvate [cytosol] + N-Acetyl-D-mannosamine [periplasm] → N-Acetyl-D-mannosamine 6-phosphate [cytosol] + Pyruvate [cytosol]
   Genes: CBJ01354_1 and CBJ01355_1 and CBJ01356_1 and CBJ02032_1 and CBJ02033_1

40. N-acetylmuramate transport via PEP:Pyr PTS (periplasm)
   Phosphoenolpyruvate [cytosol] + N-Acetylmuramate [periplasm] → N-acetylmuramate 6-phosphate [cytosol] + Pyruvate [cytosol]
   Genes: CBJ02032_1 and CBJ02033_1 and CBJ02034_1 and CBJ02046_1

41. N-acetylneuraminate proton symport (periplasm)
   N-Acetylneuraminate [periplasm] + H+ [periplasm] → N-Acetylneuraminate [cytosol] + H+ [cytosol]
   Genes: CBJ02986_1 or CBJ04123_1

42. Cisaconitate transport periplasm
   Cis-Aconitate [periplasm] → Cis-Aconitate [cytosol]

43. O-Acetyl-L-serine export via facilitated transport
   O-Acetyl-L-serine [cytosol] → O-Acetyl-L-serine [periplasm]
   Genes: CBJ01108_1 or CBJ01564_1 or CBJ02295_1

44. Na+/Acetate symport (periplasm)
   Acetate [periplasm] + Sodium [periplasm] ⇌ Acetate [cytosol] + Sodium [cytosol]
   Genes: CBJ03884_1

45. Adenine transport via proton symport (reversible) (periplasm)
   Adenine [periplasm] + H+ [periplasm] ⇌ Adenine [cytosol] + H+ [cytosol]
   Genes: CBJ03402_1 or CBJ03462_1 or CBJ03509_1

46. Adenosine transport in via proton symport (periplasm)
   Adenosine [periplasm] + H+ [periplasm] ⇌ Adenosine [cytosol] + H+ [cytosol]
   Genes: CBJ02015_1 or CBJ02022_1 or CBJ02655_1

47. 2-oxoglutarate reversible transport via symport (periplasm)
   2-Oxoglutarate [periplasm] + H+ [periplasm] ⇌ 2-Oxoglutarate [cytosol] + H+ [cytosol]
   Genes: CBJ02304_1

48. L-alanine transport via ABC system (periplasm)
   ATP [cytosol] + H2O [cytosol] + L-Alanine [periplasm] → ADP [cytosol] + L-Alanine [cytosol] + H+ [cytosol] + Phosphate [cytosol]
   Genes: CBJ03201_1 and CBJ03202_1 and CBJ03203_1 and CBJ03204_1 and CBJ03207_1

49. D-alanyl-D-alanine (DalaDala) transport via ABC system (periplasm)
   ATP [cytosol] + H2O [cytosol] + D-Alanyl-D-alanine [periplasm] → ADP [cytosol] + D-Alanyl-D-alanine [cytosol] + H+ [cytosol] + Phosphate [cytosol]
   Genes: (CBJ00897_1 and CBJ00899_1 and CBJ00901_1 and CBJ01819_1 and CBJ03915_1) or (CBJ03287_1 and CBJ03288_1 and CBJ03289_1 and CBJ03290_1 and CBJ03291_1)

50. L-alanine transport in via proton symport (periplasm)
   L-Alanine [periplasm] + H+ [periplasm] → L-Alanine [cytosol] + H+ [cytosol]
   Genes: CBJ03582_1 or CBJ04070_1

51. L-alanine transport in via sodium symport (periplasm)
   L-Alanine [periplasm] + Sodium [periplasm] → L-Alanine [cytosol] + Sodium [cytosol]
   Genes: CBI99508_1

52. D-allose transport via ABC system (periplasm)
   ATP [cytosol] + H2O [cytosol] + D-Allose [periplasm] → ADP [cytosol] + D-Allose [cytosol] + H+ [cytosol] + Phosphate [cytosol]
   Genes: CBJ03904_1 and CBJ03905_1 and CBJ03906_1

53. Allantoin transport in via proton symport (periplasm)
   Allantoin [periplasm] + H+ [periplasm] ⇌ Allantoin [cytosol] + H+ [cytosol]
   Genes: CBJ00069_1

54. Arbutin transport via PEP:Pyr PTS (periplasm)
   Phosphoenolpyruvate [cytosol] + Arbutin [periplasm] → Arbutin 6-phosphate [cytosol] + Pyruvate [cytosol]
   Genes: (CBJ02032_1 and CBJ02033_1 and CBJ02406_1) or (CBJ02032_1 and CBJ02033_1 and CBJ02407_1) or (CBJ02032_1 and CBJ02033_1 and CBJ03517_1)

55. L-ascorbate transport via PEP:Pyr PTS (periplasm)
   Phosphoenolpyruvate [cytosol] + L-Ascorbate [periplasm] → L-ascorbate-6-phosphate [cytosol] + Pyruvate [cytosol]
   Genes: (CBJ02032_1 and CBJ02033_1 and CBJ02627_1 and CBJ04048_1 and CBJ04049_1) or (CBJ02032_1 and CBJ02033_1 and CBJ04048_1 and CBJ04049_1 and CBJ04050_1)

56. L-asparagine reversible transport via proton symport (periplasm)
   L-Asparagine [periplasm] + H+ [periplasm] ⇌ L-Asparagine [cytosol] + H+ [cytosol]
   Genes: CBJ01028_1

57. Arsenite efflux via ATP hydrolysis (periplasm), EC 3.6.3.16
   Arsenite [cytosol] + ATP [cytosol] + H2O [cytosol] → ADP [cytosol] + H+ [cytosol] + Phosphate [cytosol] + Arsenite [periplasm]
   Genes: CBJ03250_1

58. Arsenate reversible transport via symport (periplasm)
   H+ [periplasm] + Arsenate [periplasm] ⇌ Arsenate [cytosol] + H+ [cytosol]

59. L-aspartate transport via ABC system (periplasm), EC 3.6.3.21
   ATP [cytosol] + H2O [cytosol] + L-Aspartate [periplasm] → ADP [cytosol] + L-Aspartate [cytosol] + H+ [cytosol] + Phosphate [cytosol]
   Genes: (CBJ00188_1 and CBJ00189_1 and CBJ00190_1 and CBJ00191_1) or (CBJ03028_1 and CBJ03029_1 and CBJ03030_1 and CBJ03031_1)

60. Aspartate transport via proton symport (2 H) (periplasm)
   L-Aspartate [periplasm] + 2 H+ [periplasm] → L-Aspartate [cytosol] + 2 H+ [cytosol]
   Genes: CBJ03275_1

61. L-asparate transport via proton symport (3 H) (periplasm)
   L-Aspartate [periplasm] + 3 H+ [periplasm] → L-Aspartate [cytosol] + 3 H+ [cytosol]
   Genes: CBJ03942_1 or CBJ03994_1

62. L-aspartate transport in via proton symport (periplasm)
   L-Aspartate [periplasm] + H+ [periplasm] → L-Aspartate [cytosol] + H+ [cytosol]
   Genes: CBJ03894_1

63. Beta-alanine transport in via proton symport (periplasm)
   Beta-Alanine [periplasm] + H+ [periplasm] → Beta-Alanine [cytosol] + H+ [cytosol]
   Genes: CBJ03582_1 or CBJ04070_1

64. Butanesulfonate transport via ABC system (periplasm)
   ATP [cytosol] + H2O [cytosol] + Butanesulfonate [periplasm] → ADP [cytosol] + Butanesulfonate [cytosol] + H+ [cytosol] + Phosphate [cytosol]
   Genes: (CBI99924_1 and CBI99925_1 and CBI99926_1) or (CBJ00509_1 and CBJ00510_1 and CBJ00512_1)

65. Butyrate transport via proton symport, reversible (periplasm)
   Butyrate (n-C4:0) [periplasm] + H+ [periplasm] ⇌ Butyrate (n-C4:0) [cytosol] + H+ [cytosol]
   Genes: CBJ01861_1

66. Benzoate transport in via proton symport (periplasm)
   H+ [periplasm] + Benzoate [periplasm] → H+ [cytosol] + Benzoate [cytosol]
   Genes: CBJ02464_1

67. L-Cysteinylglycine (Cys-Gly) transport via ABC system (periplasm)
   ATP [cytosol] + H2O [cytosol] + Cys-Gly [periplasm] → ADP [cytosol] + Cys-Gly [cytosol] + H+ [cytosol] + Phosphate [cytosol]
   Genes: (CBJ00897_1 and CBJ00899_1 and CBJ00901_1 and CBJ01819_1 and CBJ03915_1) or (CBJ03287_1 and CBJ03288_1 and CBJ03289_1 and CBJ03290_1 and CBJ03291_1)

68. Choline transport via ABC system (periplasm)
   ATP [cytosol] + H2O [cytosol] + Choline [periplasm] → ADP [cytosol] + Choline [cytosol] + H+ [cytosol] + Phosphate [cytosol]
   Genes: CBJ01768_1 and CBJ01769_1 and CBJ01770_1 and CBJ01771_1

69. Choline transport via proton symport (periplasm)
   Choline [periplasm] + H+ [periplasm] → Choline [cytosol] + H+ [cytosol]
   Genes: CBI99875_1 or CBJ01337_1

70. Chitobiose transport via PEP:Pyr PTS (periplasm)
   Phosphoenolpyruvate [cytosol] + N,N'-diacetylchitobiose [periplasm] → Diacetylchitobiose-6-phosphate [cytosol] + Pyruvate [cytosol]
   Genes: CBJ02033_1

71. CO2 transporter via diffusion (periplasm)
   CO2 [periplasm] ⇌ CO2 [cytosol]
   Genes: none (spontaneous)

72. L-carnitine transport via ABC system (periplasm)
   ATP [cytosol] + H2O [cytosol] + L-Carnitine [periplasm] → ADP [cytosol] + L-Carnitine [cytosol] + H+ [cytosol] + Phosphate [cytosol]
   Genes: CBJ02374_1 and CBJ02375_1 and CBJ02376_1

73. L-carnitine outward transport (H+ antiport)
   L-Carnitine [periplasm] + H+ [periplasm] ⇌ L-Carnitine [cytosol] + H+ [cytosol]
   Genes: CBJ03928_1

74. Carnitine/butyrobetaine antiporter (periplasm)
   Gamma-butyrobetaine [cytosol] + L-Carnitine [periplasm] → L-Carnitine [cytosol] + Gamma-butyrobetaine [periplasm]
   Genes: CBI99541_1

75. Cytosine transport in via proton symport (periplasm)
   Cytosine [periplasm] + H+ [periplasm] → Cytosine [cytosol] + H+ [cytosol]
   Genes: CBI99897_1

76. Crotonobetaine transport via ABC system (periplasm)
   ATP [cytosol] + H2O [cytosol] + Crotonobetaine [periplasm] → ADP [cytosol] + Crotonobetaine [cytosol] + H+ [cytosol] + Phosphate [cytosol]
   Genes: CBJ02374_1 and CBJ02375_1 and CBJ02376_1

77. Cronobetaine outward transport (H+ antiport)
   Crotonobetaine [periplasm] + H+ [periplasm] ⇌ Crotonobetaine [cytosol] + H+ [cytosol]
   Genes: CBJ03928_1

78. Cyanate transport via proton symport (periplasm)
   Cyanate [periplasm] + H+ [periplasm] → Cyanate [cytosol] + H+ [cytosol]
   Genes: CBI99902_1 or CBJ01327_1

79. D-cysteine uptake via ABC system (periplasm)
   ATP [cytosol] + H2O [cytosol] + D-Cysteine [periplasm] → ADP [cytosol] + D-Cysteine [cytosol] + H+ [cytosol] + Phosphate [cytosol]

80. Cytidine transport in via proton symport (periplasm)
   Cytidine [periplasm] + H+ [periplasm] ⇌ Cytidine [cytosol] + H+ [cytosol]
   Genes: CBJ02015_1 or CBJ02022_1 or CBJ02655_1

81. Deoxyadenosine transport in via proton symport (periplasm)
   Deoxyadenosine [periplasm] + H+ [periplasm] → Deoxyadenosine [cytosol] + H+ [cytosol]
   Genes: CBJ02015_1 or CBJ02655_1

82. D-alanine transport in via proton symport (periplasm)
   D-Alanine [periplasm] + H+ [periplasm] → D-Alanine [cytosol] + H+ [cytosol]
   Genes: CBJ03582_1 or CBJ04070_1

83. M-diaminopimelic acid ABC transport (periplasm)
   ATP [cytosol] + H2O [cytosol] + Meso-2,6-Diaminoheptanedioate [periplasm] → Meso-2,6-Diaminoheptanedioate [cytosol] + ADP [cytosol] + H+ [cytosol] + Phosphate [cytosol]

84. Deoxycytidine transport in via proton symport (periplasm)
   Deoxycytidine [periplasm] + H+ [periplasm] → Deoxycytidine [cytosol] + H+ [cytosol]
   Genes: CBJ02015_1 or CBJ02655_1

85. 2-dehydro-3-deoxy-D-gluconate transport via proton symport, reversible (periplasm)
   2-Dehydro-3-deoxy-D-gluconate [periplasm] + H+ [periplasm] ⇌ 2-Dehydro-3-deoxy-D-gluconate [cytosol] + H+ [cytosol]
   Genes: CBJ03684_1

86. Deoxyguanosine transport in via proton symport (periplasm)
   Deoxyguanosine [periplasm] + H+ [periplasm] → Deoxyguanosine [cytosol] + H+ [cytosol]
   Genes: CBJ02655_1

87. Dihydroxyacetone transport via facilitated diffusion (periplasm)
   Dihydroxyacetone [periplasm] ⇌ Dihydroxyacetone [cytosol]

88. Deoxyinosine transport in via proton symport (periplasm)
   Deoxyinosine [periplasm] + H+ [periplasm] → Deoxyinosine [cytosol] + H+ [cytosol]
   Genes: CBJ02655_1

89. D-lactate transport via proton symport (periplasm)
   H+ [periplasm] + D-Lactate [periplasm] ⇌ H+ [cytosol] + D-Lactate [cytosol]
   Genes: CBJ00118_1 or CBJ02742_1 or CBJ03353_1

90. Deoxy D ribose transport via proton symport periplasm
   H+ [periplasm] + Deoxyribose [periplasm] ⇌ H+ [cytosol] + Deoxyribose [cytosol]
   Genes: CBJ02696_1

91. D-serine transport in via proton symport (periplasm)
   H+ [periplasm] + D-Serine [periplasm] → H+ [cytosol] + D-Serine [cytosol]
   Genes: CBJ03582_1 or CBJ04070_1

92. Deoxyuridine transport in via proton symport (periplasm)
   Deoxyuridine [periplasm] + H+ [periplasm] → Deoxyuridine [cytosol] + H+ [cytosol]
   Genes: CBJ02015_1 or CBJ02655_1

93. Ethanesulfonate transport via ABC system (periplasm)
   ATP [cytosol] + H2O [cytosol] + Ethanesulfonate [periplasm] → ADP [cytosol] + Ethanesulfonate [cytosol] + H+ [cytosol] + Phosphate [cytosol]
   Genes: CBJ00509_1 and CBJ00510_1 and CBJ00512_1

94. Ethanol reversible transport via diffusion (periplasm)
   Ethanol [periplasm] ⇌ Ethanol [cytosol]
   Genes: none (spontaneous)

95. Fructose-6-phosphate transport via phosphate antiport (periplasm)
   2 Phosphate [cytosol] + D-Fructose 6-phosphate [periplasm] → D-Fructose 6-phosphate [cytosol] + 2 Phosphate [periplasm]
   Genes: CBJ03464_1

96. Formaldehyde transport via diffusion (periplasm)
   Formaldehyde [periplasm] ⇌ Formaldehyde [cytosol]
   Genes: none (spontaneous)

97. Iron (II) transport via ABC system (GTP) (periplasm)
   GTP [cytosol] + H2O [cytosol] + Fe2+ [periplasm] → Fe2+ [cytosol] + GDP [cytosol] + H+ [cytosol] + Phosphate [cytosol]
   Genes: CBJ00809_1

98. Iron (III) transport via ABC system (GTP) (periplasm)
   GTP [cytosol] + H2O [cytosol] + Fe3+ [periplasm] → Fe3+ [cytosol] + GDP [cytosol] + H+ [cytosol] + Phosphate [cytosol]
   Genes: CBJ00809_1

99. Enterochelin transport2 via ABC system periplasm
   ATP [cytosol] + Enterochelin [cytosol] + H2O [cytosol] → ADP [cytosol] + H+ [cytosol] + Phosphate [cytosol] + Enterochelin [periplasm]
   Genes: CBJ00046_1

100. Enterochelin transport (secretion)
   Enterochelin [cytosol] + H+ [periplasm] → H+ [cytosol] + Enterochelin [periplasm]
   Genes: CBJ00127_1

101. Formamide transport
   Formamide [cytosol] ⇌ Formamide [periplasm]

102. Fructoselysine transport via proton symport (periplasm)
   Fructoselysine [periplasm] + H+ [periplasm] → Fructoselysine [cytosol] + H+ [cytosol]
   Genes: CBJ03123_1

103. Fructose transport via PEP:Pyr PTS (f6p generating) (periplasm)
   Phosphoenolpyruvate [cytosol] + D-Fructose [periplasm] → D-Fructose 6-phosphate [cytosol] + Pyruvate [cytosol]
   Genes: CBJ01354_1 and CBJ01355_1 and CBJ01356_1 and CBJ02032_1 and CBJ02033_1

104. D-fructose transport via PEP:Pyr PTS (periplasm)
   Phosphoenolpyruvate [cytosol] + D-Fructose [periplasm] → D-Fructose 1-phosphate [cytosol] + Pyruvate [cytosol]
   Genes: CBJ01806_1 and CBJ01808_1 and CBJ02032_1 and CBJ02033_1

105. D-fructuronate transport via proton symport, reversible (periplasm)
   D-Fructuronate [periplasm] + H+ [periplasm] ⇌ D-Fructuronate [cytosol] + H+ [cytosol]
   Genes: CBJ04142_1

106. L-fucose transport via proton symport (periplasm)
   L-Fucose [periplasm] + H+ [periplasm] ⇌ L-Fucose [cytosol] + H+ [cytosol]
   Genes: CBJ02493_1

107. Fumarate transport via proton symport (2 H) (periplasm)
   Fumarate [periplasm] + 2 H+ [periplasm] → Fumarate [cytosol] + 2 H+ [cytosol]
   Genes: CBJ03275_1

108. Succinate:fumarate antiporter (periplasm)
   Succinate [cytosol] + Fumarate [periplasm] ⇌ Fumarate [cytosol] + Succinate [periplasm]
   Genes: CBJ00157_1 or CBJ03942_1 or CBJ03994_1

109. Succinate transport via proton symport (2 H) (periplasm)
   2 H+ [periplasm] + Succinate [periplasm] → 2 H+ [cytosol] + Succinate [cytosol]
   Genes: CBJ03275_1

110. Citrate transport via succinate antiport (periplasm)
   Succinate [cytosol] + Citrate [periplasm] → Citrate [cytosol] + Succinate [periplasm]
   Genes: CBJ00149_1

111. Succintate transport via proton symport (3 H) (periplasm)
   3 H+ [periplasm] + Succinate [periplasm] → 3 H+ [cytosol] + Succinate [cytosol]
   Genes: CBJ03942_1 or CBJ03994_1

112. Tartrate/succinate antiporter (periplasm)
   Succinate [cytosol] + L-tartrate [periplasm] ⇌ L-tartrate [cytosol] + Succinate [periplasm]
   Genes: CBJ02834_1

113. Fumarate transport via proton symport (3 H) (periplasm)
   Fumarate [periplasm] + 3 H+ [periplasm] → Fumarate [cytosol] + 3 H+ [cytosol]
   Genes: CBJ00157_1 or CBJ03942_1 or CBJ03994_1

114. Sn-glycerol-3-phosphocholine transport via ABC system (periplasm)
   ATP [cytosol] + H2O [cytosol] + Sn-Glycero-3-phosphocholine [periplasm] → ADP [cytosol] + Sn-Glycero-3-phosphocholine [cytosol] + H+ [cytosol] + Phosphate [cytosol]
   Genes: CBJ03197_1 and CBJ03198_1 and CBJ03199_1 and CBJ03200_1

115. Sn-glycerol-3-phosphoethanolamine transport via ABC system (periplasm)
   ATP [cytosol] + H2O [cytosol] + Sn-Glycero-3-phosphoethanolamine [periplasm] → ADP [cytosol] + Sn-Glycero-3-phosphoethanolamine [cytosol] + H+ [cytosol] + Phosphate [cytosol]
   Genes: CBJ03197_1 and CBJ03198_1 and CBJ03199_1 and CBJ03200_1

116. Sn-glycerol-3-phosphoglycerol transport via ABC system (periplasm)
   ATP [cytosol] + H2O [cytosol] + Glycerophosphoglycerol [periplasm] → ADP [cytosol] + Glycerophosphoglycerol [cytosol] + H+ [cytosol] + Phosphate [cytosol]
   Genes: CBJ03197_1 and CBJ03198_1 and CBJ03199_1 and CBJ03200_1

117. Sn-glycerol-3-phosphoethanolamine transport via ABC system (periplasm)
   ATP [cytosol] + H2O [cytosol] + Sn-Glycero-3-phospho-1-inositol [periplasm] → ADP [cytosol] + Sn-Glycero-3-phospho-1-inositol [cytosol] + H+ [cytosol] + Phosphate [cytosol]
   Genes: CBJ03197_1 and CBJ03198_1 and CBJ03199_1 and CBJ03200_1

118. Sn-glycerol-3-phosphoserine transport via ABC system (periplasm)
   ATP [cytosol] + H2O [cytosol] + Glycerophosphoserine [periplasm] → ADP [cytosol] + Glycerophosphoserine [cytosol] + H+ [cytosol] + Phosphate [cytosol]
   Genes: CBJ03197_1 and CBJ03198_1 and CBJ03199_1 and CBJ03200_1

119. Glucose-6-phosphate transport via phosphate antiport (periplasm)
   2 Phosphate [cytosol] + D-Glucose 6-phosphate [periplasm] → D-Glucose 6-phosphate [cytosol] + 2 Phosphate [periplasm]
   Genes: CBJ03464_1

120. D-galactose transport via ABC system (periplasm), EC 3.6.3.17
   ATP [cytosol] + H2O [cytosol] + D-Galactose [periplasm] → ADP [cytosol] + D-Galactose [cytosol] + H+ [cytosol] + Phosphate [cytosol]
   Genes: (CBJ01787_1 and CBJ01788_1 and CBJ01789_1) or (CBJ04085_1 and CBJ04086_1 and CBJ04087_1 and CBJ04088_1)

121. L-galactonate transport via proton symport (periplasm)
   L-Galactonate [periplasm] + H+ [periplasm] → L-Galactonate [cytosol] + H+ [cytosol]
   Genes: CBJ04167_1

122. D-galactonate transport via proton symport (periplasm)
   D-Galactonate [periplasm] + H+ [periplasm] → D-Galactonate [cytosol] + H+ [cytosol]
   Genes: CBJ03485_1

123. D-galactarte transport via proton symport, reversible (periplasm)
   D-Galactarate [periplasm] + H+ [periplasm] ⇌ D-Galactarate [cytosol] + H+ [cytosol]
   Genes: CBJ02481_1 or CBJ02893_1

124. D-galactose transport in via proton symport (periplasm)
   D-Galactose [periplasm] + H+ [periplasm] → D-Galactose [cytosol] + H+ [cytosol]
   Genes: CBJ02634_1

125. Galactitol transport via PEP:Pyr PTS (periplasm)
   Phosphoenolpyruvate [cytosol] + Galactitol [periplasm] → Galactitol 1-phosphate [cytosol] + Pyruvate [cytosol]

126. D-galacturonate transport via proton symport, reversible (periplasm)
   D-Galacturonate [periplasm] + H+ [periplasm] ⇌ D-Galacturonate [cytosol] + H+ [cytosol]
   Genes: CBJ00035_1 or CBJ02863_1

127. D-Glucosamine 6-phosphate transport via phosphate antiport (periplasm)
   2 Phosphate [cytosol] + D-Glucosamine 6-phosphate [periplasm] → D-Glucosamine 6-phosphate [cytosol] + 2 Phosphate [periplasm]
   Genes: CBJ03464_1

128. D-glucosamine transport via PEP:Pyr PTS (periplasm)
   Phosphoenolpyruvate [cytosol] + D-Glucosamine [periplasm] → D-Glucosamine 6-phosphate [cytosol] + Pyruvate [cytosol]
   Genes: CBJ01354_1 and CBJ01355_1 and CBJ01356_1 and CBJ02032_1 and CBJ02033_1

129. D-glucose transport via ABC system (periplasm), EC 3.6.3.17
   ATP [cytosol] + H2O [cytosol] + D-Glucose [periplasm] → ADP [cytosol] + D-Glucose [cytosol] + H+ [cytosol] + Phosphate [cytosol]
   Genes: CBJ01787_1 and CBJ01788_1 and CBJ01789_1

130. D-gluconate transport via proton symport, reversible (periplasm)
   D-Gluconate [periplasm] + H+ [periplasm] ⇌ D-Gluconate [cytosol] + H+ [cytosol]
   Genes: CBJ01988_1 or CBJ03166_1 or CBJ03185_1 or CBJ04142_1

131. D-glucose transport via PEP:Pyr PTS (periplasm)
   Phosphoenolpyruvate [cytosol] + D-Glucose [periplasm] → D-Glucose 6-phosphate [cytosol] + Pyruvate [cytosol]
   Genes: (CBJ02032_1 and CBJ02034_1) or (CBJ00674_1 and CBJ02032_1 and CBJ02034_1) or (CBJ00674_1 and CBJ02032_1 and CBJ02033_1 and CBJ02034_1) or (CBJ01158_1 and CBJ02032_1 and CBJ02033_1 and CBJ02034_1) or (CBJ01354_1 and CBJ01355_1 and CBJ01356_1 and CBJ02032_1 and CBJ02033_1)

132. D-glucarate transport via proton symport, reversible (periplasm)
   D-Glucarate [periplasm] + H+ [periplasm] ⇌ D-Glucarate [cytosol] + H+ [cytosol]
   Genes: CBJ02481_1 or CBJ02893_1

133. D-glucose transport in via proton symport (periplasm)
   D-Glucose [periplasm] + H+ [periplasm] → D-Glucose [cytosol] + H+ [cytosol]
   Genes: CBJ02634_1

134. D-glucuronate transport via proton symport, reversible (periplasm)
   D-Glucuronate [periplasm] + H+ [periplasm] ⇌ D-Glucuronate [cytosol] + H+ [cytosol]
   Genes: CBJ00035_1 or CBJ02863_1 or CBJ03684_1

135. L-glutamine transport via ABC system (periplasm), EC 3.6.3.21
   ATP [cytosol] + H2O [cytosol] + L-Glutamine [periplasm] → ADP [cytosol] + L-Glutamine [cytosol] + H+ [cytosol] + Phosphate [cytosol]
   Genes: CBJ00385_1 and CBJ00386_1 and CBJ00387_1

136. L-glutamate transport via ABC system (periplasm), EC 3.6.3.21
   ATP [cytosol] + H2O [cytosol] + L-Glutamate [periplasm] → ADP [cytosol] + L-Glutamate [cytosol] + H+ [cytosol] + Phosphate [cytosol]
   Genes: (CBJ00188_1 and CBJ00189_1 and CBJ00190_1 and CBJ00191_1) or (CBJ03028_1 and CBJ03029_1 and CBJ03030_1 and CBJ03031_1)

137. 4-aminobutyrate/glutamate antiport (periplasm)
   4-Aminobutanoate [cytosol] + L-Glutamate [periplasm] ⇌ L-Glutamate [cytosol] + 4-Aminobutanoate [periplasm]
   Genes: CBJ01066_1

138. 4-aminobutyrate transport in via proton symport (periplasm)
   4-Aminobutanoate [periplasm] + H+ [periplasm] → 4-Aminobutanoate [cytosol] + H+ [cytosol]
   Genes: CBJ02360_1

139. L-glutamate transport via proton symport, reversible (periplasm)
   L-Glutamate [periplasm] + H+ [periplasm] ⇌ L-Glutamate [cytosol] + H+ [cytosol]
   Genes: CBJ03894_1

140. Na+/glutamate symport (periplasm)
   L-Glutamate [periplasm] + Sodium [periplasm] → L-Glutamate [cytosol] + Sodium [cytosol]
   Genes: CBJ03401_1

141. Glyceraldehyde facilitated diffusion (periplasm)
   D-Glyceraldehyde [periplasm] ⇌ D-Glyceraldehyde [cytosol]
   Genes: CBJ03701_1

142. Glycine betaine transport via ABC system (periplasm)
   ATP [cytosol] + H2O [cytosol] + Glycine betaine [periplasm] → ADP [cytosol] + Glycine betaine [cytosol] + H+ [cytosol] + Phosphate [cytosol]
   Genes: CBJ01768_1 and CBJ01769_1 and CBJ01770_1 and CBJ01771_1

143. Glycine betaine transport via proton symport (periplasm)
   Glycine betaine [periplasm] + H+ [periplasm] → Glycine betaine [cytosol] + H+ [cytosol]
   Genes: CBJ00054_1 or CBJ01337_1 or CBJ03928_1

144. Sn-Glycerol 2-phosphate transport via ABC system (periplasm)
   ATP [cytosol] + H2O [cytosol] + Glycerol 2-phosphate [periplasm] → ADP [cytosol] + Glycerol 2-phosphate [cytosol] + H+ [cytosol] + Phosphate [cytosol]
   Genes: CBJ03197_1 and CBJ03198_1 and CBJ03199_1 and CBJ03200_1

145. Sn-Glycerol 3-phosphate transport via ABC system (periplasm), EC 3.6.3.20
   ATP [cytosol] + H2O [cytosol] + Glycerol 3-phosphate [periplasm] → ADP [cytosol] + Glycerol 3-phosphate [cytosol] + H+ [cytosol] + Phosphate [cytosol]
   Genes: CBJ03197_1 and CBJ03198_1 and CBJ03199_1 and CBJ03200_1

146. Glycerol-3-phosphate : phosphate antiporter (periplasm)
   Phosphate [cytosol] + Glycerol 3-phosphate [periplasm] → Glycerol 3-phosphate [cytosol] + Phosphate [periplasm]
   Genes: CBJ01877_1

147. D-glycerate transport via proton symport, reversible (periplasm)
   (R)-Glycerate [periplasm] + H+ [periplasm] ⇌ (R)-Glycerate [cytosol] + H+ [cytosol]
   Genes: CBJ02481_1 or CBJ02893_1

148. Glycolate transport via proton symport, reversible (periplasm)
   Glycolate [periplasm] + H+ [periplasm] ⇌ Glycolate [cytosol] + H+ [cytosol]
   Genes: CBJ00118_1 or CBJ02742_1 or CBJ03353_1

149. Glycolate transport via sodium symport (periplasm)
   Glycolate [periplasm] + Sodium [periplasm] → Glycolate [cytosol] + Sodium [cytosol]
   Genes: CBJ03884_1

150. Glycerol transport via channel (periplasm)
   Glycerol [cytosol] ⇌ Glycerol [periplasm]
   Genes: CBJ03701_1 (can also be spontaneous)

151. Glycine transport in via proton symport (periplasm)
   Glycine [periplasm] + H+ [periplasm] → Glycine [cytosol] + H+ [cytosol]
   Genes: CBJ01337_1 or CBJ03582_1 or CBJ04070_1

152. Glycine transport in via sodium symport (periplasm)
   Glycine [periplasm] + Sodium [periplasm] → Glycine [cytosol] + Sodium [cytosol]
   Genes: CBI99508_1

153. Guanosine transport in via proton symport (periplasm)
   Guanosine [periplasm] + H+ [periplasm] → Guanosine [cytosol] + H+ [cytosol]
   Genes: CBJ02655_1

154. Guanine transport in via proton symport (periplasm)
   Guanine [periplasm] + H+ [periplasm] → Guanine [cytosol] + H+ [cytosol]
   Genes: CBJ03402_1

155. H2O transport via diffusion (periplasm)
   H2O [periplasm] ⇌ H2O [cytosol]
   Genes: CBJ00451_1 (can also be spontaneous)

156. H2s transport (periplasm)
   Hydrogen sulfide [cytosol] → Hydrogen sulfide [periplasm]
   Genes: none (spontaneous)

157. Hydrogen transport diffusion (periplasm)
   H2 [periplasm] ⇌ H2 [cytosol]
   Genes: none (spontaneous)

158. 3-hydroxycinnamic acid transport via proton symport, reversible (periplasm)
   3-hydroxycinnamic acid [periplasm] + H+ [periplasm] ⇌ 3-hydroxycinnamic acid [cytosol] + H+ [cytosol]
   Genes: CBI99914_1

159. Hexanoate transport via proton symport, reversible (periplasm)
   H+ [periplasm] + Hexanoate (n-C6:0) [periplasm] ⇌ H+ [cytosol] + Hexanoate (n-C6:0) [cytosol]
   Genes: CBJ01861_1

160. L-histidine transport via ABC system (periplasm), EC 3.6.3.21
   ATP [cytosol] + H2O [cytosol] + L-Histidine [periplasm] → ADP [cytosol] + H+ [cytosol] + L-Histidine [cytosol] + Phosphate [cytosol]
   Genes: (CBJ01947_1 and CBJ01948_1 and CBJ01949_1 and CBJ01950_1) or (CBJ03028_1 and CBJ03029_1 and CBJ03030_1 and CBJ03031_1)

161. L-histidine reversible transport via proton symport (periplasm)
   H+ [periplasm] + L-Histidine [periplasm] ⇌ H+ [cytosol] + L-Histidine [cytosol]
   Genes: CBI99609_1

162. L-homoserineserine efflux via proton symport
   L-Homoserine [cytosol] + H+ [periplasm] → H+ [cytosol] + L-Homoserine [periplasm]
   Genes: CBJ00389_1 or CBJ01334_1

163. 3-(3-hydroxyphenyl)propionate transport via proton symport, reversible (periplasm)
   3-(3-hydroxy-phenyl)propionate [periplasm] + H+ [periplasm] ⇌ 3-(3-hydroxy-phenyl)propionate [cytosol] + H+ [cytosol]
   Genes: CBI99914_1

164. ICITt kt
   H+ [periplasm] + Isocitrate [periplasm] ⇌ H+ [cytosol] + Isocitrate [cytosol]

165. L-idonate transport via proton symport, reversible (periplasm), EC 3.6.3
   H+ [periplasm] + L-Idonate [periplasm] ⇌ H+ [cytosol] + L-Idonate [cytosol]